Cardiolipin Biosynthesis CL(8:0/8:0/12:0/16:0) (SMP0288353)

Organism: Homo sapiens
Category: Metabolite Pathway / Metabolic

Description
Cardiolipin (CL) is an important component of the inner mitochondrial membrane where it constitutes about 20% of the total lipid composition. It is essential for the optimal function of numerous enzymes that are involved in mitochondrial energy metabolism (Wikipedia). Cardiolipin biosynthesis occurs mainly in the mitochondria, but there also exists an alternative synthesis route for CDP-diacylglycerol that takes place in the endoplasmic reticulum. This second route may supplement this pathway. All membrane-localized enzymes are coloured dark green in the image. First, dihydroxyacetone phosphate (or glycerone phosphate) from glycolysis is used by the cytosolic enzyme glycerol-3-phosphate dehydrogenase [NAD(+)] to synthesize sn-glycerol 3-phosphate. Second, the mitochondrial outer membrane enzyme glycerol-3-phosphate acyltransferase esterifies an acyl-group to the sn-1 position of sn-glycerol 3-phosphate to form 1-acyl-sn-glycerol 3-phosphate (lysophosphatidic acid or LPA). Third, the enzyme 1-acyl-sn-glycerol-3-phosphate acyltransferase converts LPA into phosphatidic acid (PA or 1,2-diacyl-sn-glycerol 3-phosphate) by esterifying an acyl-group to the sn-2 position of the glycerol backbone. PA is then transferred to the inner mitochondrial membrane to continue cardiolipin synthesis. Fourth, magnesium-dependent phosphatidate cytidylyltransferase catalyzes the conversion of PA into CDP-diacylglycerol. Fifth, CDP-diacylglycerol--glycerol-3-phosphate 3-phosphatidyltransferase synthesizes phosphatidylglycerophosphate (PGP). Sixth, phosphatidylglycerophosphatase and protein-tyrosine phosphatase dephosphorylates PGP to form phosphatidylglycerol (PG). Last, cardiolipin synthase catalyzes the synthesis of cardiolipin by transferring a phosphatidyl group from a second CDP-diacylglycerol to PG. It requires a divalent metal cation cofactor.

References
PMID 16678169, PMID 21173190, PMID 22409430, PMID 18238778, PMID 24549054, PMID 7772607, PMID 14702039, PMID 17974005